Phosphatidylcholine Biosynthesis PC(14:1(9Z)/18:1(11Z)) (SMP0086765, PW087784)

Organism: Rattus norvegicus
Category: Metabolite Pathway / Metabolic

Description
Phosphatidylcholines (PC) are a class of phospholipids that incorporate a phosphocholine headgroup into a diacylglycerol backbone. They are the most abundant phospholipid in eukaryotic cell membranes and has both structural and signalling roles. In eukaryotes, there exist two phosphatidylcholine biosynthesis pathways: the Kennedy pathway and the methylation pathway. The Kennedy pathway begins with the direct phosphorylation of free choline into phosphocholine followed by conversion into CDP-choline and subsequently phosphatidylcholine. It is the major synthesis route in animals. The methylation pathway involves the 3 successive methylations of phosphatidylethanolamine to form phosphatidylcholine. The first reaction of the Kennedy pathway involves the cytosol-localized enzyme choline/ethanolamine kinase catalyzing the conversion of choline into phosphocholine. Second, choline-phosphate cytidylyltransferase, localized to the endoplasmic reticulum membrane, catalyzes the conversion of phosphocholine to CDP-choline. Last, choline/ethanolaminephosphotransferase catalyzes phosphatidylcholine biosynthesis from CDP-choline. It requires either magnesium or manganese ions as cofactors. A parallel Kennedy pathway forms phosphatidylethanolamine from ethanolamine - the only difference being a different enzyme, ethanolamine-phosphate cytidylyltransferase, catalyzing the second step. Phosphatidylethanolamine is also synthesized from phosphatidylserine in the mitochondrial membrane by phosphatidylserine decarboxylase. Phosphatidylethanolamine funnels into the methylation pathway in which phosphatidylethanolamine N-methyltransferase (PEMT) then catalyzes three sequential N-methylation steps to convert phosphatidylethanolamine to phosphatidylcholine. PEMT uses S-adenosyl-L-methionine as a methyl donor.

Reactions
1. PS(14:1(9Z)/18:1(11Z)) => PE(14:1(9Z)/18:1(11Z)) + Carbon dioxide; catalyst: Phosphatidylserine decarboxylase proenzyme, mitochondrial (Pisd)
2. Transport: PE(14:1(9Z)/18:1(11Z)) [Endoplasmic Reticulum Membrane] => PE(14:1(9Z)/18:1(11Z)) [Mitochondrial membrane]
3. Transport: PE(14:1(9Z)/18:1(11Z)) [Mitochondrial Inner Membrane] => PE(14:1(9Z)/18:1(11Z)) [Mitochondrial membrane]
4. PE(14:1(9Z)/18:1(11Z)) + S-Adenosylmethionine => S-Adenosylhomocysteine + PE-NMe(14:1(9Z)/18:1(11Z)); catalyst: Phosphatidylethanolamine N-methyltransferase (Pemt)
5. PE-NMe(14:1(9Z)/18:1(11Z)) + S-Adenosylmethionine => PE-NMe2(14:1(9Z)/18:1(11Z)) + S-Adenosylhomocysteine; catalyst: Phosphatidylethanolamine N-methyltransferase (Pemt); EC 2.1.1.71
6. PE-NMe2(14:1(9Z)/18:1(11Z)) + S-Adenosylmethionine => S-Adenosylhomocysteine + PC(14:1(9Z)/18:1(11Z)); catalyst: Phosphatidylethanolamine N-methyltransferase (Pemt); EC 2.1.1.71
7. Transport: PC(14:1(9Z)/18:1(11Z)) [Endoplasmic Reticulum Membrane] => PC(14:1(9Z)/18:1(11Z)) [Mitochondrial membrane]
8. Ethanolamine + Adenosine triphosphate => Adenosine diphosphate + Hydrogen Ion + O-Phosphoethanolamine; catalyst: Choline/ethanolamine kinase (Chka); EC 2.7.1.82
9. Cytidine triphosphate + O-Phosphoethanolamine => CDP-Ethanolamine + Pyrophosphate; catalyst: Ethanolamine-phosphate cytidylyltransferase (Pcyt2); EC 2.7.7.14
10. CDP-Ethanolamine + DG(14:1(9Z)/18:1(11Z)/0:0) => Cytidine monophosphate + PE(14:1(9Z)/18:1(11Z)); catalyst: Cholinephosphotransferase 1 (Chpt1)
11. Choline + Adenosine triphosphate => Adenosine diphosphate + Phosphorylcholine; catalyst: Choline/ethanolamine kinase (Chka)
12. Cytidine triphosphate + Phosphorylcholine => CDP-Choline + Pyrophosphate; catalyst: Choline-phosphate cytidylyltransferase (Pcyt1a); EC 2.7.7.15
13. DG(14:1(9Z)/18:1(11Z)/0:0) + CDP-Choline => Cytidine monophosphate + Hydrogen Ion + PC(14:1(9Z)/18:1(11Z)); catalyst: Cholinephosphotransferase 1 (Chpt1)

Proteins
Phosphatidylethanolamine N-methyltransferase (Pemt, Q08388); Phosphatidylserine decarboxylase proenzyme, mitochondrial (Pisd, D3ZAW2); Choline-phosphate cytidylyltransferase A (Pcyt1a, P19836); Ethanolamine-phosphate cytidylyltransferase (Pcyt2, O88637); Choline kinase alpha (Chka, Q01134); Cholinephosphotransferase 1 (Chpt1, Q66H21)

Metabolites
Adenosine diphosphate; Adenosine triphosphate; CDP-Choline; CDP-Ethanolamine; Carbon dioxide; Choline; Cytidine monophosphate; Cytidine triphosphate; DG(14:1(9Z)/18:1(11Z)/0:0); Ethanolamine; Hydrogen Ion; O-Phosphoethanolamine; PC(14:1(9Z)/18:1(11Z)); PE(14:1(9Z)/18:1(11Z)); PE-NMe(14:1(9Z)/18:1(11Z)); PE-NMe2(14:1(9Z)/18:1(11Z)); PS(14:1(9Z)/18:1(11Z)); Phosphorylcholine; Pyrophosphate; S-Adenosylhomocysteine; S-Adenosylmethionine

References
PMID 10493918, PMID 15489334, PMID 22673903, PMID 2166941, PMID 8381041